Transport in Megasphaera sp. UPII 135-E
Subsystem of Megasphaera_sp__UPII_135-E_SEED_model (LuisSoares/MMinte), a genome-scale metabolic model of Megasphaera sp. UPII 135-E. It holds 63 reactions and 57 genes.
The model file names no subsystems; reactions are grouped by the subsystem or pathway that their identifiers have in BiGG, VMH, KEGG or MetaCyc, so a group may be only a fragment of its pathway.

- H2O [cytosol_0] + ATP [cytosol_0] + L-methionine R-oxide [extracellular_0] => ADP [cytosol_0] + Phosphate [cytosol_0] + H+ [cytosol_0] + L-methionine R-oxide [cytosol_0]. L-methionine R-oxide transport via ABC system, encoded by (fig|1000569.4.peg.140 or fig|1000569.4.peg.19) and fig|1000569.4.peg.887 and unknown gene.
- H2O [cytosol_0] + ATP [cytosol_0] + Pb [cytosol_0] => ADP [cytosol_0] + Phosphate [cytosol_0] + H+ [cytosol_0] + Pb [extracellular_0]. Lead (Pb+2) ABC transporter, encoded by fig|1000569.4.peg.1351 or fig|1000569.4.peg.424 or fig|1000569.4.peg.281 or fig|1000569.4.peg.433.
- PPi [cytosol_0] + H+ [cytosol_0] => PPi [extracellular_0] + H+ [extracellular_0]. phosphate ABC transporter permease protein, encoded by fig|1000569.4.peg.33.
- H+ [extracellular_0] + Putrescine [extracellular_0] => H+ [cytosol_0] + Putrescine [cytosol_0]. Transport of putrescine extracellular, encoded by fig|1000569.4.peg.706.
- Ornithine [cytosol_0] + Putrescine [extracellular_0] <=> Ornithine [extracellular_0] + Putrescine [cytosol_0]. putrescine/ornithine antiporter, encoded by fig|1000569.4.peg.706.
- H2O [cytosol_0] + ATP [cytosol_0] + Cd2+ [cytosol_0] => ADP [cytosol_0] + Phosphate [cytosol_0] + H+ [cytosol_0] + Cd2+ [extracellular_0]. Cadmium translocating P type ATPase (EC 3.6.3.3, 3.6.3.46, 3.A.3.-.-), encoded by fig|1000569.4.peg.1351 or fig|1000569.4.peg.424 or fig|1000569.4.peg.281 or fig|1000569.4.peg.433.
- H2O [cytosol_0] + ATP [cytosol_0] + Cbl [extracellular_0] => ADP [cytosol_0] + Phosphate [cytosol_0] + H+ [cytosol_0] + Cbl [cytosol_0]. Cob(1)alamin transport via ABC system (EC 3.6.3.33), encoded by unknown genes and fig|1000569.4.peg.380.
- H2O [cytosol_0] => H2O [extracellular_0]. H2Ot5, encoded by unknown gene.
- L-Glutamate [extracellular_0] + Na+ [extracellular_0] <=> L-Glutamate [cytosol_0] + Na+ [cytosol_0]. Naglutamate symport, encoded by (fig|1000569.4.peg.870 or fig|1000569.4.peg.1418 or fig|1000569.4.peg.1314) or RefSeq.1000569.4.NZ_AFUG01000032.CDS.67.1329.rev.
- L-Glutamate [extracellular_0] + H+ [extracellular_0] <=> L-Glutamate [cytosol_0] + H+ [cytosol_0]. GLUt2, encoded by fig|1000569.4.peg.1418 or fig|1000569.4.peg.1314.
- H+ [extracellular_0] + L-Leucine [extracellular_0] <=> H+ [cytosol_0] + L-Leucine [cytosol_0]. Branched chain amino acid:H+ symporter (Leucine), encoded by fig|1000569.4.peg.748.
- H+ [extracellular_0] + chromate [cytosol_0] <=> H+ [cytosol_0] + chromate [extracellular_0]. chromate transport out via proton antiport (EC 2.A.51.-.-), encoded by RefSeq.1000569.4.NZ_AFUG01000020.CDS.12360.12929.rev or fig|1000569.4.peg.635 or fig|1000569.4.peg.636 or RefSeq.1000569.4.NZ_AFUG01000020.CDS.11781.12350.rev.
- H+ [extracellular_0] + GLCN [extracellular_0] <=> H+ [cytosol_0] + GLCN [cytosol_0]. D gluconate transport via proton symport reversible, encoded by fig|1000569.4.peg.1374.
- H2O [cytosol_0] + ATP [cytosol_0] + Fe2+ [extracellular_0] => ADP [cytosol_0] + Phosphate [cytosol_0] + H+ [cytosol_0] + Fe2+ [cytosol_0]. iron (II) transport via ABC system, encoded by RefSeq.1000569.4.NZ_AFUG01000008.CDS.134376.136556.rev or fig|1000569.4.peg.403.
- H2O [cytosol_0] + ATP [cytosol_0] + Phosphate [extracellular_0] <=> ADP [cytosol_0] + 2 Phosphate [cytosol_0] + H+ [cytosol_0]. phosphate transporting ATPase (EC 3.6.3.27, 3.A.1.7.-, 7.3.2.1), encoded by fig|1000569.4.peg.156 and fig|1000569.4.peg.158 and fig|1000569.4.peg.157 and fig|1000569.4.peg.159.
- H2O [cytosol_0] + ATP [cytosol_0] + L-Methionine [extracellular_0] => ADP [cytosol_0] + Phosphate [cytosol_0] + L-Methionine [cytosol_0] + H+ [cytosol_0]. nonpolar amino acid transporting ATPase (EC 3.6.3.22), encoded by (fig|1000569.4.peg.140 or fig|1000569.4.peg.19) and fig|1000569.4.peg.887 and unknown gene.
- 0.5 O2 [cytosol_0] + 2.5 H+ [cytosol_0] + Ubiquinol-8 [cytosol_0] => H2O [cytosol_0] + 2.5 H+ [extracellular_0] + Ubiquinone-8 [cytosol_0]. cytochrome oxidase bo3 (ubiquinol-8: 2.5 protons), encoded by unknown genes and fig|1000569.4.peg.214.
- H2O [cytosol_0] + ATP [cytosol_0] + Zn2+ [extracellular_0] => ADP [cytosol_0] + Phosphate [cytosol_0] + Zn2+ [cytosol_0] + H+ [cytosol_0]. zinc transport via ABC system (EC 3.A.1.15.-, 7.2.2.s), encoded by fig|1000569.4.peg.605 and unknown genes.
- NADH [cytosol_0] + 3 H+ [cytosol_0] + Menaquinone 8 [cytosol_0] => NAD [cytosol_0] + 2 H+ [extracellular_0] + Menaquinol 8 [cytosol_0]. NADH dehydrogenase (menaquinone-8 & 2 protons) (EC 1.6.5.3), encoded by RefSeq.1000569.4.NZ_AFUG01000035.CDS.51694.53031.rev.
- H+ [extracellular_0] + L-Isoleucine [extracellular_0] <=> H+ [cytosol_0] + L-Isoleucine [cytosol_0]. Branched chain amino acid:H+ symporter (Isoleucine), encoded by fig|1000569.4.peg.748.
- NADH [cytosol_0] + 3.8 H+ [cytosol_0] + 2-Demethylmenaquinone 8 [cytosol_0] <=> NAD [cytosol_0] + 2.8 H+ [extracellular_0] + 2-Demethylmenaquinol 8 [cytosol_0]. NADH dehydrogenase (demethylmenaquinone-8 & 2.8 protons) (EC 1.6.5.3), encoded by RefSeq.1000569.4.NZ_AFUG01000035.CDS.51694.53031.rev.
- L-Serine [extracellular_0] + H+ [extracellular_0] <=> L-Serine [cytosol_0] + H+ [cytosol_0]. SERt2 (EC 2.A.42.-.-), encoded by fig|1000569.4.peg.1154 or fig|1000569.4.peg.598 or RefSeq.1000569.4.NZ_AFUG01000038.CDS.4680.6005.fwd or RefSeq.1000569.4.NZ_AFUG01000049.CDS.58213.59538.rev or RefSeq.1000569.4.NZ_AFUG01000018.CDS.19972.21267.fwd or fig|1000569.4.peg.1483.
- H2O [cytosol_0] + ATP [cytosol_0] + D-Methionine [extracellular_0] => ADP [cytosol_0] + Phosphate [cytosol_0] + H+ [cytosol_0] + D-Methionine [cytosol_0]. D methionine transport via ABC system (EC 7.4.2.j), encoded by (fig|1000569.4.peg.140 or fig|1000569.4.peg.19) and fig|1000569.4.peg.887 and unknown gene.
- NADH [cytosol_0] + 4.5 H+ [cytosol_0] + Ubiquinone-8 [cytosol_0] <=> NAD [cytosol_0] + 3.5 H+ [extracellular_0] + Ubiquinol-8 [cytosol_0]. NADH dehydrogenase (ubiquinone-8 & 3.5 protons) (EC 1.6.5.3), encoded by RefSeq.1000569.4.NZ_AFUG01000035.CDS.51694.53031.rev.
- H+ [extracellular_0] + Riboflavin [extracellular_0] <=> H+ [cytosol_0] + Riboflavin [cytosol_0]. riboflavin transport in via proton symport, encoded by fig|1000569.4.peg.1047.
- H2O [cytosol_0] + ATP [cytosol_0] + Vitamin B12r [extracellular_0] => ADP [cytosol_0] + Phosphate [cytosol_0] + H+ [cytosol_0] + Vitamin B12r [cytosol_0]. ATP phosphohydrolase vitamin B12 importing (EC 3.6.3.33), encoded by unknown genes and fig|1000569.4.peg.380.
- Glycine [extracellular_0] + Na+ [extracellular_0] <=> Glycine [cytosol_0] + Na+ [cytosol_0]. glycine reversible transport via sodium symport, encoded by fig|1000569.4.peg.580.
- H+ [extracellular_0] + L-Lactate [extracellular_0] <=> H+ [cytosol_0] + L-Lactate [cytosol_0]. L-lactate reversible transport via proton symport, encoded by fig|1000569.4.peg.713 or fig|1000569.4.peg.1140.
- L-Lysine [extracellular_0] + H+ [extracellular_0] <=> L-Lysine [cytosol_0] + H+ [cytosol_0]. L-lysine reversible transport via proton symport, encoded by RefSeq.1000569.4.NZ_AFUG01000032.CDS.15275.16123.rev or fig|1000569.4.peg.885 or fig|1000569.4.peg.886.
- Phosphate [cytosol_0] + H+ [cytosol_0] => Phosphate [extracellular_0] + H+ [extracellular_0]. Inorganic phosphate transporter (EC 2.A.20.-.-), encoded by fig|1000569.4.peg.33.
- H2O [cytosol_0] + ATP [cytosol_0] + fe3 [extracellular_0] => ADP [cytosol_0] + Phosphate [cytosol_0] + H+ [cytosol_0] + fe3 [cytosol_0]. ATP phosphohydrolase ferric ion transporting (EC 3.6.3.30, 7.2.2.e), encoded by unknown gene.
- Co2+ [cytosol_0] <=> Co2+ [extracellular_0]. cobalt transport in/out via permease (no H+), encoded by fig|1000569.4.peg.579.
- H2O [cytosol_0] + ATP [cytosol_0] + L-Methionine S-oxide [extracellular_0] => ADP [cytosol_0] + Phosphate [cytosol_0] + H+ [cytosol_0] + L-Methionine S-oxide [cytosol_0]. L-methionine S-oxide transport via ABC system, encoded by (fig|1000569.4.peg.140 or fig|1000569.4.peg.19) and fig|1000569.4.peg.887 and unknown gene.
- H2O [cytosol_0] + ATP [cytosol_0] + Hg2+ [cytosol_0] => ADP [cytosol_0] + Phosphate [cytosol_0] + H+ [cytosol_0] + Hg2+ [extracellular_0]. Mercury (Hg+2) ABC transporter, encoded by fig|1000569.4.peg.1351 or fig|1000569.4.peg.424 or fig|1000569.4.peg.281 or fig|1000569.4.peg.433.
- H+ [extracellular_0] + HYXN [extracellular_0] <=> H+ [cytosol_0] + HYXN [cytosol_0]. Hypoxanthine ion-coupled transport, encoded by fig|1000569.4.peg.1434 or fig|1000569.4.peg.327.
- H2O [cytosol_0] + ATP [cytosol_0] + BIOT [extracellular_0] => ADP [cytosol_0] + Phosphate [cytosol_0] + H+ [cytosol_0] + BIOT [cytosol_0]. Biotin ABC transporter, encoded by fig|1000569.4.peg.1294 or fig|1000569.4.peg.41.
- H+ [extracellular_0] + K+ [cytosol_0] <=> H+ [cytosol_0] + K+ [extracellular_0]. potassium transport out via proton antiport (EC 2.A.37.-.-), encoded by (fig|1000569.4.peg.565 or fig|1000569.4.peg.566) or fig|1000569.4.peg.567.
- O2 [extracellular_0] <=> O2 [cytosol_0]. O2 transport via diffusion, encoded by unknown gene.
- H2O [cytosol_0] + ATP [cytosol_0] + Vitamin B12 [extracellular_0] => ADP [cytosol_0] + Phosphate [cytosol_0] + H+ [cytosol_0] + Vitamin B12 [cytosol_0]. Vitamin ABC transport, encoded by unknown genes and fig|1000569.4.peg.380.
- H+ [extracellular_0] + L-Valine [extracellular_0] <=> H+ [cytosol_0] + L-Valine [cytosol_0]. L-valine transport in via proton symport, encoded by fig|1000569.4.peg.748.
- H+ [extracellular_0] + Uracil [extracellular_0] <=> H+ [cytosol_0] + Uracil [cytosol_0]. Uracil permease (EC 2.A.40.-.-), encoded by fig|1000569.4.peg.1450 or RefSeq.1000569.4.NZ_AFUG01000049.CDS.4261.5529.rev.
- H2O [cytosol_0] + ATP [cytosol_0] + L-Glutamine [extracellular_0] => ADP [cytosol_0] + Phosphate [cytosol_0] + L-Glutamine [cytosol_0] + H+ [cytosol_0]. ATP phosphohydrolase polar amino acid importing (EC 3.6.3.21, 7.4.2.1), encoded by (fig|1000569.4.peg.1381 or fig|1000569.4.peg.714 or fig|1000569.4.peg.1380) and unknown gene and fig|1000569.4.peg.898.
- K+ [extracellular_0] <=> K+ [cytosol_0]. Potassium uptake (EC 1.A.1.-.-), encoded by fig|1000569.4.peg.1482.
- CO2 [extracellular_0] <=> CO2 [cytosol_0]. CO2 transporter via diffusion, encoded by unknown gene.
- H2O [cytosol_0] + L-Histidine [extracellular_0] + ATP [cytosol_0] => H+ [cytosol_0] + L-Histidine [cytosol_0] + Phosphate [cytosol_0] + ADP [cytosol_0]. ATP phosphohydrolase polar amino acid importing (EC 3.6.3.21), encoded by unknown gene.
- H+ [extracellular_0] + Guanosine [extracellular_0] => H+ [cytosol_0] + Guanosine [cytosol_0]. Guanosine ion-coupled transport, encoded by unknown gene.
- H+ [extracellular_0] + Sulfate [extracellular_0] => H+ [cytosol_0] + Sulfate [cytosol_0]. sulfate transport in via proton symport (EC 2.A.53.-.-), encoded by unknown gene.
- H+ [extracellular_0] + L-Tryptophan [extracellular_0] => H+ [cytosol_0] + L-Tryptophan [cytosol_0]. L-tryptophan transport in via proton symport (EC 2.A.3.1.-), encoded by unknown gene.
- H+ [extracellular_0] + Thiamine phosphate [extracellular_0] => H+ [cytosol_0] + Thiamine phosphate [cytosol_0]. Trimetaphosphate transport in via proton symport, encoded by unknown gene.
- H+ [extracellular_0] + Folate [extracellular_0] => H+ [cytosol_0] + Folate [cytosol_0]. folate transport via proton simport, encoded by unknown gene.
- Thymidine [extracellular_0] + H+ [extracellular_0] => H+ [cytosol_0] + Thymidine [cytosol_0]. Transport of thymidine extracellular, encoded by unknown gene.
- Niacin [extracellular_0] => Niacin [cytosol_0]. Nicotinate transport Plasma membrane, encoded by unknown gene.
- Heme [extracellular_0] + H2O [cytosol_0] + ATP [cytosol_0] => H+ [cytosol_0] + Heme [cytosol_0] + Phosphate [cytosol_0] + ADP [cytosol_0]. Heme transport via ABC system, encoded by unknown gene.
- H+ [extracellular_0] + L-Phenylalanine [extracellular_0] => H+ [cytosol_0] + L-Phenylalanine [cytosol_0]. PHEt6 (EC 2.A.3.1.-), encoded by unknown gene.
- Cl- [extracellular_0] => Cl- [cytosol_0]. chlorideion transport out via diffusion, encoded by unknown gene.
- Pyridoxal [extracellular_0] => Pyridoxal [cytosol_0]. Pyridoxal transport, encoded by unknown gene.
- H+ [extracellular_0] + L-Tyrosine [extracellular_0] => H+ [cytosol_0] + L-Tyrosine [cytosol_0]. TYRt6 (EC 2.A.3.1.-), encoded by unknown gene.
- H+ [cytosol_0] + Ca2+ [extracellular_0] => H+ [extracellular_0] + Ca2+ [cytosol_0]. calcium transport in/out via proton antiporter (EC 2.A.19.-.-), encoded by unknown gene.
- H+ [extracellular_0] + Mn2+ [extracellular_0] => H+ [cytosol_0] + Mn2+ [cytosol_0]. manganese transport in via proton symport (EC 2.A.55.-.-), encoded by unknown gene.
- H2O [cytosol_0] + ATP [cytosol_0] + Cu2+ [extracellular_0] => ADP [cytosol_0] + Phosphate [cytosol_0] + Cu2+ [cytosol_0] + H+ [cytosol_0]. Copper transport via ABC system, encoded by fig|1000569.4.peg.1351 or fig|1000569.4.peg.424 or fig|1000569.4.peg.281 or fig|1000569.4.peg.433.
- H2O [cytosol_0] + ATP [cytosol_0] + Cu2+ [cytosol_0] => ADP [cytosol_0] + Phosphate [cytosol_0] + Cu2+ [extracellular_0] + H+ [cytosol_0]. Copper transporting ATPase (EC 3.6.3.-, 3.6.3.4, 3.A.3.-.-), encoded by fig|1000569.4.peg.1351 or fig|1000569.4.peg.424 or fig|1000569.4.peg.281 or fig|1000569.4.peg.433.
- H2O [cytosol_0] + ATP [cytosol_0] + Mg [extracellular_0] => ADP [cytosol_0] + Phosphate [cytosol_0] + H+ [cytosol_0] + Mg [cytosol_0]. Mg2 importing ATPase (EC 3.6.3.2, 7.2.2.m), encoded by unknown gene.
- Mg [cytosol_0] <=> Mg [extracellular_0]. magnesium transport in/out via permease (no H+) (EC 1.A.35.-.-), encoded by fig|1000569.4.peg.579.